Exchange and demand reactions in Lactiplantibacillus plantarum WCFS1
Subsystem of CA2 (SystemsBioinformatics/pub-data), a genome-scale metabolic model of Lactiplantibacillus plantarum WCFS1. It holds 191 reactions.

Boundary reactions, extracellular space, both ways: (S)-Propane-1,2-diol; D-Glucose; H2O; 2',3'-Cyclic AMP; 2',3'-Cyclic CMP; 2',3'-Cyclic GMP; 2',3'-Cyclic UMP; H+; 2 Hydroxymethyl phenol; 2-Phosphoglycolate; L-Leucine; 3'-AMP; 3'-cmp; 3'-GMP; 3 Hydroxyphenylacetic acid; 3'-UMP; L-Alanine; Chloride; L-alanine-D-glutamate-meso-2,6-diaminoheptanedioate-D-alanine; Dextrin; L-Arabinose; L Arabinitol; Acetaldehyde; N-Acetyl-D-glucosamine; Choline; N-Acetyl-D-mannosamine; N-Acetylmuramate; N-Acetylneuraminate; Phosphate; Riboflavin; R Acetoin; Inosine; Ammonium; 2-Oxoglutarate; L-Malate; D-Alanyl-D-alanine; D-Alanine; L-Glutamine; Glycine; L-Serine; L-Threonine; L-Arginine; Cys-Gly; Maltose; Maltotriose; N-Acetyl-D-glucosamine(anhydrous)N-Acetylmuramic acid; D Arabinose; Fe3+; Arbutin; L-Lysine; Ornithine; L-Aspartate; Potassium; L-Proline; Beta-Alanine; Cellobiose; Methanol; Alpha Methyl D glucoside; Beta Methylglucoside; Butyrate (n-C4:0); Benzyl alcohol; Benzoate; Calcium; Choline sulfate; Citrate; L-Citrulline; Magnesium; Mn2+; Co2+; Zinc; Succinate; Formate; CO2; Coenzyme A; Core oligosaccharide lipid A; L-Carnitine; Cytosine; Cu2+; Cu+; O2; L-Glutamate; Cytidine; Dihydroxyacetone; D-Lactate; Deoxyribose; D-Serine; Ethanolamine; Fe2+; Folate; D-Fructose; Sn-Glycero-3-phosphocholine; Sn-Glycero-3-phospho-1-inositol; Glycerophosphoserine; D-Glucose 6-phosphate; D-Galactose; Galactitol; D-Glucosamine 6-phosphate; D-Glucosamine; Reduced glutathione; D-Gluconate; D Gluconate; D-Glucuronate; Glycerol 3-phosphate; D-Glyceraldehyde; Glycine betaine; Glycolate; Glycerol; Guanosine; Oxidized glutathione; Hydrogen peroxide; Guanine; Hydrogen sulfide; 3-hydroxycinnamic acid; L-Histidine; 4-Hydroxyphenylacetate; 3-(3-hydroxy-phenyl)propionate; Hydroquinone; Hypoxanthine; Taurine; Indole 3 acetaldehyde; L-Isoleucine; Myo-Inositol; KDO(2)-lipid IV(A); Lactose; L-Lactate; Maltoheptaose; Maltohexaose; Maltopentaose; Maltotetraose; D-Mannose 1-phosphate; D-Mannose; Two linked disacharide pentapeptide murein units (uncrosslinked, middle of chain); Two disacharide linked murein units, pentapeptide crosslinked tetrapeptide (A2pm->D-ala) (middle of chain); Two disacharide linked murein units, pentapeptide corsslinked tripeptide (A2pm->A2pm) (middle of chain); Three linked disacharide pentapeptide murein units (uncrosslinked, middle of chain); Three disacharide linked murein units (pentapeptide crosslinked tetrapeptide (A2pm->D-ala) tetrapeptide corsslinked tetrapeptide (A2pm->D-ala)) (middle of chain); Two disacharide linked murein units, tetrapeptide corsslinked tetrapeptide (A2pm->D-ala) (middle of chain); Three disacharide linked murein units (tetrapeptide crosslinked tetrapeptide (A2pm->D-ala) & tetrapeptide corsslinked tetrapeptide (A2pm->D-ala)) (middle of chain); Two linked disacharide pentapeptide and tetrapeptide murein units (uncrosslinked, middle of chain); Two linked disacharide tetrapeptide murein units (uncrosslinked, middle of chain); Two linked disacharide tetrapeptide and tripeptide murein units (uncrosslinked, middle of chain); Two linked disacharide pentapeptide and tripeptide murein units (uncrosslinked, middle of chain); Melibiose; L-Methionine; L Methionine S oxide; L methionine R oxide; S-Methyl-L-methionine; D-Mannitol; Molybdate; Undecaprenyl-diphospho-N-acetylmuramoyl-(N-acetylglucosamine)-L-ala-D-glu-meso-2,6-diaminopimeloyl-D-ala-D-ala.

Boundary reactions, extracellular space, both ways: Undecaprenyl diphosphate; Methanesulfonate; Nitrogen; NMN; Nitrite; Nitrate; Uridine; (O16 antigen)x4 core oligosaccharide lipid A; L Ornithine; Putrescine; Pyruvate; Quinate; Sulfate; Urate; L-Valine; Raffinose; Ribitol; Spermidine; Urea; D-Ribose; L-Rhamnose; Salicin; D-Sorbitol; Sulfite; Sulfur; Sucrose; L-tartrate; Tetrathionate; Thiamin; Thymidine; Trimethylamine; Trimethylamine N-oxide; Trehalose; Thiosulfate; Uracil; Xanthine; D-Xylose.

Boundary reactions, cytosol, leaves the system: 5'-deoxyribose; Bis-molybdopterin guanine dinucleotide; 4-hydroxy-5-methyl-3(2H)-furanone; Lipoate (protein bound).